Path2Models BMID000000142199: Primary bile acid biosynthesis
Organism: Enterococcus faecalis D32
2 reactions and 3 genes.
The model assigns no subsystems; reactions are grouped by the KEGG pathway of their KEGG reaction, so a group may be only a fragment of its pathway. Arrows are two-way because the pipeline did not curate directions.

- glycocholate + H2O <=> glycine + cholate in the intracellular. Glycocholate amidohydrolase (EC 3.5.1.24), encoded by EFD32_0436 or EFD32_1847 or EFD32_2583. KEGG R05835.
- H2O + Taurocholate <=> taurine + cholate in the intracellular. Taurocholate amidohydrolase (EC 3.5.1.24), encoded by EFD32_0436 or EFD32_1847 or EFD32_2583. KEGG R02797.

Genes: EFD32_0436, EFD32_1847, EFD32_2583